AGORA 1.03 Prevotella loescheii DSM 19665 = JCM 12249 = ATCC 15930: Phenylalanine metabolism
Organism: Prevotella loescheii DSM 19665 = JCM 12249 = ATCC 15930
11 reactions and 13 genes.

1. 3-deoxy-D-arabino-heptulosonate 7-phosphate synthetase (DDPA), EC 2.5.1.54
   D-Erythrose 4-phosphate + Water + Phosphoenolpyruvate => 2-Dehydro-3-deoxy-D-arabino-heptonate 7-phosphate + hydrogenphosphate  (cytosol)
   Genes: unknown gene and g.29664.CDS.1747 and unknown gene

2. 3-dehydroquinate synthase (DHQS), EC 4.2.3.4
   2-Dehydro-3-deoxy-D-arabino-heptonate 7-phosphate => 3-Dehydroquinate + hydrogenphosphate  (cytosol)
   Genes: g.29664.CDS.1215

3. 3-dehydroquinate dehydratase, irreversible (DHQTi), EC 4.2.1.10
   3-Dehydroquinate => 3-Dehydroshikimate + Water  (cytosol)
   Genes: g.29664.CDS.1062

4. shikimate dehydrogenase (SHK3Dr), EC 1.1.1.25, 1.1.1.282
   3-Dehydroshikimate + proton + Nicotinamide adenine dinucleotide phosphate - reduced <=> Nicotinamide adenine dinucleotide phosphate + Shikimate  (cytosol)
   Genes: g.29664.CDS.1353

5. shikimate kinase (SHKK), EC 2.7.1.71
   ATP + Shikimate => ADP + proton + Shikimate 5-phosphate  (cytosol)
   Genes: 1122985.3.peg.2170

6. 3-phosphoshikimate 1-carboxyvinyltransferase (PSCVT), EC 2.5.1.19
   Phosphoenolpyruvate + Shikimate 5-phosphate <=> 5-O-(1-Carboxyvinyl)-3-phosphoshikimate + hydrogenphosphate  (cytosol)
   Genes: 1122985.3.peg.202

7. chorismate synthase (CHORS), EC 4.2.3.5
   5-O-(1-Carboxyvinyl)-3-phosphoshikimate => chorismate + hydrogenphosphate  (cytosol)
   Genes: 1122985.3.peg.944

8. chorismate mutase (CHORM), EC 5.4.99.5
   chorismate => Prephenate  (cytosol)
   Genes: 1122985.3.peg.1347

9. L-arogenate:2-oxoglutarate aminotransferase (LARGNAT)
   L-Arogenate + Oxaloacetate <=> L-aspartate(1-) + Prephenate  (cytosol)
   Genes: 1122985.3.peg.1348 or 1122985.3.peg.1906 or 1122985.3.peg.364

10. prephenate dehydratase (PPNDH), EC 4.2.1.51, 4.2.1.91
   proton + Prephenate => carbon dioxide + Water + keto-phenylpyruvate  (cytosol)
   Genes: 1122985.3.peg.1349

11. Phenylalanine Transaminase (PHETA1), EC 2.6.1.1, 2.6.1.5, 2.6.1.57
   2-Oxoglutarate + L-phenylalanine <=> L-glutamate(1-) + keto-phenylpyruvate  (cytosol)
   Genes: g.29664.CDS.1368